Generic genome-scale metabolic model of Homo sapiens (QuantitativeBiology/ai-hackathon-humangem): Glucocorticoid biosynthesis
Organism: Homo sapiens
11 reactions and 8 genes.

- NAD+ + pregnenolone → H+ + NADH + pregn-5-ene-3,20-dione in the cytosol. Pregnenolone:NAD+ 3-oxidoreductase (EC 1.1.1.145), encoded by HSD3B1 or HSD3B2. PMID 2243100, 2770297, 1944309, 12832414.
- pregn-5-ene-3,20-dione → progesterone in the cytosol. steroid Delta-isomerase (pregn-5-ene-3,20-dione) (EC 5.3.3.1), encoded by HSD3B1 or HSD3B2. PMID 2243100, 2770297, 1944309, 12832414.
- H+ + NADPH + O2 + progesterone → 17alpha-hydroxyprogesterone + H2O + NADP+ in the cytosol. cytochrome P450 (progesterone) (EC 1.14.14.19), encoded by CYP17A1. PMID 10406467.
- 17alpha-hydroxyprogesterone + NADPH + O2 → 4-androstene-3,17-dione + acetate + H2O + NADP+ in the cytosol. cytochrome P450 (17alpha-hydroxyprogesterone) (EC 1.14.99.-), encoded by CYP17A1. PMID 7578007, 10049998, 10049998, 7578007.
- 17alpha-hydroxyprogesterone + H+ + NADPH + O2 → 11-deoxycortisol + H2O + NADP+ in the cytosol. cytochrome P450 (17alpha-hydroxyprogesterone) (EC 1.14.14.16), encoded by CYP21A2. PMID 3487786, 3038528.
- 17alpha-hydroxyprogesterone + NADPH + O2 ⇌ 4-androstene-3,17-dione + acetate + H2O + NADP+ in the endoplasmic reticulum. cytochrome P450 (17alpha-hydroxyprogesterone) (EC 1.14.99.-), encoded by CYP17A1. PMID 7578007, 10049998, 10049998, 7578007.
- 11-deoxycortisol + H+ + NADPH + O2 → cortisol + H2O + NADP+ in the mitochondria. steroid,reduced ferredoxin:oxygen oxidoreductase (11-hydroxylating) (EC 1.14.15.4), encoded by CYP11B1 or CYP11B2. PMID 2592361, 1741400, 9536209.
- cortisol + H+ + 2 NADPH + O2 → 11beta-hydroxyandrost-4-ene-3,17-dione + acetate + 2 H2O + 2 NADP+ in the mitochondria. steroid 11beta-monooxygenase (cortisol) (EC 1.14.15.4, 1.14.99.-), encoded by CYP17A1 or CYP11B1 or CYP11B2. PMID 10049998.
- cortisol + NADP+ → cortisone + H+ + NADPH in the cytosol. Cortisol:NADP+ 11-oxidoreductase (EC 1.1.1.146), encoded by HSD11B1. PMID 1885595.
- cortisol + H+ + 2 NADPH + O2 → 11beta-hydroxyandrost-4-ene-3,17-dione + acetate + 2 H2O + 2 NADP+ in the cytosol. steroid 11beta-monooxygenase (cortisol) (EC 1.14.15.4, 1.14.14.19), encoded by CYP17A1 or CYP11B1 or CYP11B2 or BCO2. PMID 10049998.
- cortisol + H+ + 2 NADPH + O2 → 11beta-hydroxyandrost-4-ene-3,17-dione + acetate + 2 H2O + 2 NADP+ in the endoplasmic reticulum. steroid 11beta-monooxygenase (cortisol) (EC 1.14.15.4, 1.14.99.-), encoded by CYP17A1 or CYP11B1 or CYP11B2. PMID 10049998.

Genes: HSD3B1, HSD3B2, CYP17A1, CYP21A2, CYP11B1, CYP11B2, HSD11B1, BCO2